Valine, leucine, and isoleucine metabolism in Escherichia coli APEC O78
Subsystem of AGORA2 Escherichia coli APEC O78, a genome-scale metabolic model of Escherichia coli APEC O78, version 2.01. It holds 32 reactions and 38 genes.

1. acyl-CoA dehydrogenase (Isobutiryl-CoA), EC 1.3.8.1
   2 isobutyryl-CoA(4-) + O2 -> 2 2-Methylprop-2-enoyl-CoA + 2 H2O  (cytosol)
   Genes: APECO78_RS04725

2. (2S)-alpha-Leucine 2,3-aminomutase
   L-leucine <-> (3R)-beta-Leucine  (cytosol)
   Genes: APECO78_RS15785

3. dihydroxy-acid dehydratase (2,3-dihydroxy-3-methylbutanoate), EC 4.2.1.9
   (R)-2,3-Dihydroxy-3-methylbutanoate -> 3-methyl-2-oxobutanoate + H2O  (cytosol)
   Genes: 1274814.3.4647.peg or 1274814.3.521.peg

4. 3-methyl-2-oxobutanoate synthase, EC 2.3.3.13, 4.1.3.12
   3-Carboxy-3-hydroxy-4-methylpentanoate + CoA + H+ <-> 3-methyl-2-oxobutanoate + Acetyl-CoA + H2O  (cytosol)
   Genes: 1274814.3.780.peg

5. Valine Transaminase, EC 2.6.1.42, 2.6.1.6
   2-Oxoglutarate + L-valine <-> 3-methyl-2-oxobutanoate + L-glutamate  (cytosol)
   Genes: 1274814.3.4646_18.peg

6. Valine-pyruvate aminotransferase, reversible, EC 2.6.1.66
   Pyruvate + L-valine <-> 3-methyl-2-oxobutanoate + L-alanine  (cytosol)
   Genes: 1274814.3.4443.peg

7. Isoleucine Transaminase, EC 2.6.1.42
   2-Oxoglutarate + L-isoleucine <-> 3-methyl-2-oxopentanoate + L-glutamate  (cytosol)
   Genes: 1274814.3.4646_18.peg

8. 2-oxoisovalerate dehydrogenase (acylating; 3-methyl-2-oxopentanoate), EC 1.2.1.25
   3-methyl-2-oxopentanoate + CoA + NAD+ -> 2-methylbutanoyl-CoA(4-) + CO2 + NADH  (cytosol)

9. (S)-2-methylbutanoyl-CoA:oxygen 2,3-oxidoreductase, EC 1.3.8.1
   2 2-methylbutanoyl-CoA(4-) + O2 -> 2 2-methylcrotonoyl-CoA(4-) + 2 H2O  (cytosol)
   Genes: APECO78_RS04725

10. Leucine Transaminase, EC 2.6.1.42, 2.6.1.6, 2.6.1.67
   2-Oxoglutarate + L-leucine <-> 4-methyl-2-oxopentanoate + L-glutamate  (cytosol)
   Genes: 1274814.3.4646_18.peg

11. 2-oxoisovalerate dehydrogenase (acylating; 4-methyl-2-oxopentaoate), EC 1.2.1.25
   4-methyl-2-oxopentanoate + CoA + NAD+ <-> CO2 + Isovaleryl-CoA + NADH  (cytosol)

12. 3 hydroxyisobutyrate dehydrogenase, EC 1.1.1.31
   3-hydroxy-2-methylpropanoate + NAD+ -> 2-methyl-3-oxopropanoate + H+ + NADH  (cytosol)
   Genes: APECO78_RS23975 or APECO78_RS16150

13. (2R,3S)-3-methylmalate:NAD+ oxidoreductase
   D-erythro-3-Methylmalate + NAD+ -> 2-Oxobutanoate + CO2 + NADH  (cytosol)
   Genes: 1274814.3.779.peg

14. (S)-2-Aceto-2-hydroxybutanoate pyruvate-lyase (carboxylating), EC 2.2.1.6
   2-Oxobutanoate + Hydroxy ethyl Thiamin diphosphate <-> (S)-2-Aceto-2-hydroxybutanoate + Thiamine diphosphate  (cytosol)
   Genes: 1274814.3.4550_7.peg or 1274814.3.4551_6.peg or 1274814.3.4644_6.peg or 1274814.3.4645_7.peg or 1274814.3.784_6.peg or 1274814.3.785_7.peg

15. (S)-2-Aceto-2-hydroxybutanoate isomerase, EC 1.1.1.86, 5.4.99.3
   (S)-2-Aceto-2-hydroxybutanoate <-> (R)-3-Hydroxy-3-methyl-2-oxopentanoate  (cytosol)
   Genes: (APECO78_RS23620 or WP_001356300.1) or (WP_001356300.1 or APECO78_RS23620)

16. (R)-2,3-Dihydroxy-3-methylpentanoate:NADP+ oxidoreductase, EC 1.1.1.86
   (R)-2,3-Dihydroxy-3-methylpentanoate + NADP+ <-> (R)-3-Hydroxy-3-methyl-2-oxopentanoate + H+ + NADPH  (cytosol)
   Genes: (WP_001356300.1 or APECO78_RS23620) or (WP_001356300.1 or APECO78_RS23620)

17. ketol-acid reductoisomerase (2-Acetolactate), EC 1.1.1.86
   (S)-2-Aceto-2-hydroxybutanoate + H+ + NADPH <-> (R)-2,3-Dihydroxy-3-methylpentanoate + NADP+  (cytosol)
   Genes: 1274814.3.4650.peg

18. Dihydroxy-acid dehydratase (2,3-dihydroxy-3-methylpentanoate), EC 4.2.1.9
   (R)-2,3-Dihydroxy-3-methylpentanoate -> 3-methyl-2-oxopentanoate + H2O  (cytosol)
   Genes: 1274814.3.4647.peg or 1274814.3.521.peg

19. pyruvatethiamin diphosphate acetaldehydetransferase, EC 2.2.1.6
   H+ + Pyruvate + Thiamine diphosphate -> CO2 + Hydroxy ethyl Thiamin diphosphate  (cytosol)
   Genes: ((APECO78_RS23065 or WP_001252744.1 or APECO78_RS03975 or APECO78_RS23595) and (APECO78_RS23590 or APECO78_RS23070 or APECO78_RS03970)) or (WP_000003820.1 or APECO78_RS04155) or WP_000168480.1

20. 2-Acetolactate pyruvate-lyase (carboxylating), EC 2.2.1.6
   (S)-2-Acetolactate + Thiamine diphosphate <-> Hydroxy ethyl Thiamin diphosphate + Pyruvate  (cytosol)
   Genes: 1274814.3.4550_7.peg or 1274814.3.4551_6.peg or 1274814.3.4644_6.peg or 1274814.3.4645_7.peg or 1274814.3.784_6.peg or 1274814.3.785_7.peg

21. acetolactate synthase, EC 2.2.1.6
   H+ + 2 Pyruvate -> (S)-2-Acetolactate + CO2  (cytosol)
   Genes: WP_000168480.1

22. (S)-2-Acetolactate isomerase, EC 5.4.99.3, 1.1.1.86
   (S)-2-Acetolactate <-> 2-Oxo-3-hydroxyisovalerate  (cytosol)
   Genes: 1274814.3.4650.peg

23. ketol-acid reductoisomerase (2,3-dihydroxy-3-methylbutanoate), EC 1.1.1.86
   (R)-2,3-Dihydroxy-3-methylbutanoate + NADP+ <-> 2-Oxo-3-hydroxyisovalerate + H+ + NADPH  (cytosol)
   Genes: 1274814.3.4650.peg

24. ketol-acid reductoisomerase (2,3-dihydroxy-3-methylbutanoate), EC 1.1.1.86
   (R)-2,3-Dihydroxy-3-methylbutanoate + NADP+ <-> (S)-2-Acetolactate + H+ + NADPH  (cytosol)
   Genes: 1274814.3.4650.peg

25. Lipoamide synthase, EC 1.2.4.1
   S-Acetyldihydrolipoamide + Thiamine diphosphate -> Hydroxy ethyl Thiamin diphosphate + lipoamide  (cytosol)
   Genes: APECO78_RS04155 or WP_000003820.1

26. 3-isopropylmalate dehydrogenase (EC 1.1.1.85)
   3-Carboxy-2-hydroxy-4-methylpentanoate + NAD+ <-> 3-Carboxy-4-methyl-2-oxopentanoate + H+ + NADH  (cytosol)
   Genes: 1274814.3.779.peg

27. 2-Oxo-4-methyl-3-carboxypentanoate decarboxylation, EC 1.1.1.85
   3-Carboxy-4-methyl-2-oxopentanoate + H+ -> 4-methyl-2-oxopentanoate + CO2  (cytosol)

28. 3-isopropylmalate dehydratase, EC 4.2.1.33
   3-Carboxy-2-hydroxy-4-methylpentanoate <-> 2-Isopropylmaleate + H2O  (cytosol)
   Genes: 1274814.3.777_16.peg or 1274814.3.778_15.peg

29. 2-isopropylmalate hydratase, EC 4.2.1.33
   2-Isopropylmaleate + H2O <-> 3-Carboxy-3-hydroxy-4-methylpentanoate  (cytosol)
   Genes: 1274814.3.777_16.peg or 1274814.3.778_15.peg

30. 2-Methylacetyl-CoA thiolase, EC 2.3.1.16
   2-methylacetoacetyl-CoA(4-) + CoA -> Acetyl-CoA + Propanoyl-CoA  (cytosol)
   Genes: APECO78_RS23970 or WP_000438729.1 or APECO78_RS16155 or WP_000531917.1 or APECO78_RS15585

31. Methylmalonyl Coenzyme A Decarboxylase, EC 4.1.1.9
   H+ + (S)-methylmalonyl-CoA(5-) -> CO2 + Propanoyl-CoA  (cytosol)
   Genes: WP_000122080.1 or APECO78_RS19070

32. (2R,3S)-2-methylmalyl-CoA hydro-lyase (2-methylfumaryl-CoA-forming)
   L-erythro-3-Methylmalyl-CoA <-> H2O + H+ + Mesaconyl-CoA  (cytosol)
   Genes: APECO78_RS23975 or APECO78_RS16150